Pathway: Fluorobenzoate degradation - Nocardioides sp. QY071
KEGG pathway nocq00364
Organism: Nocardioides sp. QY071 (Prokaryotes > Bacteria > Actinomycetota > Nocardioides)
Genes are placed on KEGG's reference pathway by orthology. The organism may not use every step.
Only part of this genome's gene assignments is listed here.
Class: Metabolism > Xenobiotics biodegradation and metabolism

Reactions:
* 2-Fluorobenzoate => 2-Fluorocyclohexadiene-cis,cis-1,2-diol-1-carboxylate. 2-Fluorobenzoate + NADH + H+ + Oxygen <=> 2-Fluorocyclohexadiene-cis,cis-1,2-diol-1-carboxylate + NAD+ (R08100, EC 1.14.12.10). Catalysed by benzoate/toluate 1,2-dioxygenase subunit alpha: benA (QI633_04580); benzoate/toluate 1,2-dioxygenase subunit beta: benB (QI633_04585); benzoate/toluate 1,2-dioxygenase reductase component: benC (QI633_04590).
* 2-Fluorobenzoate => 6-Fluorocyclohexadiene-cis,cis-1,2-diol-1-carboxylate. 2-Fluorobenzoate + NADH + H+ + Oxygen <=> 6-Fluorocyclohexadiene-cis,cis-1,2-diol-1-carboxylate + NAD+ (R08101, EC 1.14.12.10). Catalysed by benzoate/toluate 1,2-dioxygenase subunit alpha: benA; benzoate/toluate 1,2-dioxygenase subunit beta: benB; benzoate/toluate 1,2-dioxygenase reductase component: benC.
* 3-Fluorocatechol => 2-Fluoro-cis,cis-muconate. 3-Fluorocatechol + Oxygen <=> 2-Fluoro-cis,cis-muconate (R08114, EC 1.13.11.1). Catalysed by catechol 1,2-dioxygenase: catA (QI633_04565).
* 4-Fluorocatechol => 3-Fluoro-cis,cis-muconate. 4-Fluorocatechol + Oxygen <=> 3-Fluoro-cis,cis-muconate (R08115, EC 1.13.11.1). Catalysed by catechol 1,2-dioxygenase: catA.
* 3-Fluorobenzoate => 3-Fluorocyclohexadiene-cis,cis-1,2-diol-1-carboxylate. 3-Fluorobenzoate + NADH + Oxygen + H+ <=> 3-Fluorocyclohexadiene-cis,cis-1,2-diol-1-carboxylate + NAD+ (R08108, EC 1.14.12.10). Catalysed by benzoate/toluate 1,2-dioxygenase subunit alpha: benA; benzoate/toluate 1,2-dioxygenase subunit beta: benB; benzoate/toluate 1,2-dioxygenase reductase component: benC.
* 3-Fluorobenzoate => 5-Fluorocyclohexadiene-cis,cis-1,2-diol-1-carboxylate. 3-Fluorobenzoate + NADH + H+ + Oxygen <=> 5-Fluorocyclohexadiene-cis,cis-1,2-diol-1-carboxylate + NAD+ (R08109, EC 1.14.12.10). Catalysed by benzoate/toluate 1,2-dioxygenase subunit alpha: benA; benzoate/toluate 1,2-dioxygenase subunit beta: benB; benzoate/toluate 1,2-dioxygenase reductase component: benC.
* 4-Fluorobenzoate => 4-Fluorocyclohexadiene-cis,cis-1,2-diol-1-carboxylate. 4-Fluorobenzoate + NADH + H+ + Oxygen <=> 4-Fluorocyclohexadiene-cis,cis-1,2-diol-1-carboxylate + NAD+ (R08110, EC 1.14.12.10). Catalysed by benzoate/toluate 1,2-dioxygenase subunit alpha: benA; benzoate/toluate 1,2-dioxygenase subunit beta: benB; benzoate/toluate 1,2-dioxygenase reductase component: benC.
